Gut microbiome atlas model msp_1093: One carbon pool by folate
Organism: [Clostridium] sp. 27 14 (metagenomic species pangenome msp_1093)
13 reactions.
The model file names no subsystems; reactions are grouped by the subsystem or pathway that their identifiers have in BiGG, VMH, KEGG or MetaCyc, so a group may be only a fragment of its pathway.

- NADH + H+ + Dihydrofolate → NAD + Tetrahydrofolate in the cytosol. 5,6,7,8-Tetrahydrofolate:NAD+ oxidoreductase (EC 1.5.1.3), no gene assigned.
- ATP + Formate + Tetrahydrofolate → ADP + Phosphate + 10-Formyltetrahydrofolate in the cytosol. Formate:tetrahydrofolate ligase (ADP-forming) (EC 3.5.4.9, 6.3.4.3), no gene assigned.
- H2O + 5-10-Methenyltetrahydrofolate ⇌ H+ + 10-Formyltetrahydrofolate in the cytosol. 5,10-Methenyltetrahydrofolate 5-hydrolase(decyclizing) (EC 3.5.4.9, 6.3.4.3), no gene assigned.
- 10-Formyltetrahydrofolate + L-Methionyl-tRNA → H+ + Tetrahydrofolate + N-Formylmethionyl-tRNA in the cytosol. 10-Formyltetrahydrofolate:L-methionyl-tRNA N-formyltransferase (EC 2.1.2.9), no gene assigned.
- 2 NADP + Tetrahydrofolate → 2 NADPH + 2 H+ + Folate in the cytosol. dihydrofolate reductase (EC 1.5.1.3), no gene assigned.
- 2 NAD + Tetrahydrofolate ⇌ 2 NADH + 2 H+ + Folate in the cytosol. 5,6,7,8-Tetrahydrofolate:NAD+ oxidoreductase (EC 1.5.1.3), no gene assigned.
- NADPH + H+ + Dihydrofolate → NADP + Tetrahydrofolate in the cytosol. 5,6,7,8-Tetrahydrofolate:NADP+ oxidoreductase (EC 1.5.1.3), no gene assigned.
- NADP + 5-10-Methylenetetrahydrofolate ⇌ NADPH + 5-10-Methenyltetrahydrofolate in the cytosol. 5,10-methylenetetrahydrofolate:NADP+ oxidoreductase (EC 1.5.1.5), no gene assigned.
- H2O + 5-10-Methenyltetrahydrofolate + GAR → 2 H+ + Tetrahydrofolate + N-Formyl-GAR in the cytosol. rxn03005 (EC 2.1.2.2), no gene assigned.
- NAD + Dihydrofolate → NADH + H+ + Folate in the cytosol. Dihydrofolate:NAD+ oxidoreductase (EC 1.5.1.3), no gene assigned.
- NADP + Dihydrofolate → NADPH + H+ + Folate in the cytosol. Dihydrofolate:NADP+ oxidoreductase (EC 1.5.1.3), no gene assigned.
- ATP + 5-Formyltetrahydrofolate → ADP + Phosphate + 5-10-Methenyltetrahydrofolate in the cytosol. 5-Formyltetrahydrofolate cyclo-ligase (ADP-forming) (EC 6.3.3.2), no gene assigned.
- NADH + H+ + 5-10-Methylenetetrahydrofolate → NAD + 5-Methyltetrahydrofolate in the cytosol. 5-methyltetrahydrofolate:NAD+ oxidoreductase (EC 1.5.1.20), no gene assigned.